Thiamine metabolism in Latilactobacillus sakei
Subsystem of Latilactobacillus_sakei_ELA214064_testmultiplegenomes (TheMEMOLab/SalmonMicrobialGenomeAtlas_SMGA), a genome-scale metabolic model of Latilactobacillus sakei. It holds 7 reactions and 7 genes.
The model file names no subsystems; reactions are grouped by the subsystem or pathway that their identifiers have in BiGG, VMH, KEGG or MetaCyc, so a group may be only a fragment of its pathway.

reaction | equation | compartment | EC | gene rule | PMID
ATP thiamine diphosphotransferase | ATP + Thiamin -> H+ + Thiamine diphosphate + AMP | cytosol | 2.7.6.2 | Latilactobacillus_sakei_ELA214064__testmultiplegenomes.RAST.CDS.936 | -
Thiamin hydrolase | H2O + Thiamin -> H+ + 4-Amino-5-hydroxymethyl-2-methylpyrimidine + 4-Methyl-5-(2-hydroxyethyl)-thiazole | cytosol | 3.5.99.2 | Latilactobacillus_sakei_ELA214064__testmultiplegenomes.RAST.CDS.517 or Latilactobacillus_sakei_ELA214064__testmultiplegenomes.RAST.CDS.516 | -
ATP 4 amino 5 hydroxymethyl 2 methylpyrimidine 5 phosphotransferase | ATP + 4-Amino-5-hydroxymethyl-2-methylpyrimidine -> H+ + ADP + 4-Amino-2-methyl-5-phosphomethylpyrimidine | cytosol | 2.7.1.49 | (Latilactobacillus_sakei_ELA214064__testmultiplegenomes.RAST.CDS.638 or Latilactobacillus_sakei_ELA214064__testmultiplegenomes.RAST.CDS.877) or (Latilactobacillus_sakei_ELA214064__testmultiplegenomes.RAST.CDS.638 or Latilactobacillus_sakei_ELA214064__testmultiplegenomes.RAST.CDS.877) | -
ATP 4 amino 2 methyl 5 phosphomethylpyrimidine phosphotransferase | ATP + H+ + 4-Amino-2-methyl-5-phosphomethylpyrimidine -> ADP + 2-Methyl-4-amino-5-hydroxymethylpyrimidine diphosphate | cytosol | 2.7.4.7 | Latilactobacillus_sakei_ELA214064__testmultiplegenomes.RAST.CDS.638 or Latilactobacillus_sakei_ELA214064__testmultiplegenomes.RAST.CDS.877 | -
2 methyl 4 amino 5 hydroxymethylpyrimidine diphosphate 4 methyl 5 2 phosphoethyl thiazole 2 methyl 4 aminopyridine 5 methenyltransferase | 4-Methyl-5-(2-phosphoethyl)-thiazole + 2-Methyl-4-amino-5-hydroxymethylpyrimidine diphosphate -> Diphosphate + Thiamin monophosphate | cytosol | 2.5.1.3 | Latilactobacillus_sakei_ELA214064__testmultiplegenomes.RAST.CDS.878 | -
thiamine phosphate diphosphorylase | 2 H+ + 2-Methyl-4-amino-5-hydroxymethylpyrimidine diphosphate + 2-(2-Carboxy-4-methylthiazol-5-yl)ethyl phosphate -> Diphosphate + CO2 + Thiamin monophosphate | cytosol | 2.5.1.3 | Latilactobacillus_sakei_ELA214064__testmultiplegenomes.RAST.CDS.878 | -
ATP 4 methyl 5 2 hydroxyethyl thiazole 2 phosphotransferase | ATP + 4-Methyl-5-(2-hydroxyethyl)-thiazole -> H+ + ADP + 4-Methyl-5-(2-phosphoethyl)-thiazole | cytosol | 2.7.1.50 | Latilactobacillus_sakei_ELA214064__testmultiplegenomes.RAST.CDS.876 | -